AGORA2 Streptococcus pneumoniae Hungary19A 6: Vitamin B12 metabolism
Organism: Streptococcus pneumoniae Hungary19A 6
11 reactions and 1 gene.

1. adenosylcobyric acid synthase (glutamine-hydrolysing) (ADCYRS), EC 6.3.5.10
   Adenosyl cobyrinate diamide + 4 ATP + 4 L-glutamine + 4 H2O => adenosyl-cobyric acid + 4 ADP + 4 L-glutamate + 4 H+ + 4 phosphate  (cytosol)
   Genes: 487214.5.1705.peg
   MetaNetX MNXR81554

2. Cobinamide adenyltransferase (CBIAT), EC 2.5.1.17
   ATP + Cobinamide + H+ <=> Adenosyl cobinamide + triphosphate(5-)  (cytosol)
   MetaNetX MNXR81868

3. Adenosyl cobinamide kinase (GTP) (ADOCBIK2), EC 2.7.1.156
   Adenosyl cobinamide + GTP => Adenosyl cobinamide phosphate + GDP + H+  (cytosol)
   MetaNetX MNXR85460

4. Adenosyl cobinamide phosphate guanyltransferase (ACBIPGT), EC 2.7.1.156
   Adenosyl cobinamide phosphate + GTP + H+ => Adenosine-GDP-cobinamide + Diphosphate  (cytosol)
   MetaNetX MNXR356

5. Adenosylcobalamin 5-phosphate synthase (ADOCBLS), EC 3.1.3.73
   Adenosine-GDP-cobinamide + N1-(alpha-D-ribosyl)-5,6-dimethylbenzimidazole => Adenosylcobalamin + GMP + H+  (cytosol)
   MetaNetX MNXR81563

6. Oxygen Independent coproporphyrinogen-III oxidase (CPPPGO2), EC 1.3.99.22
   2 S-Adenosyl-L-methionine + Coproporphyrinogen III => 2 CO2 + 2 5-Deoxyadenosine + 2 L-methionine + Protoporphyrinogen IX  (cytosol)
   MetaNetX MNXR1273

7. protoporphyrinogen oxidase (anaerobic) (PPPGO3), EC 1.3.3.4
   3 Fumarate + Protoporphyrinogen IX => Protoporphyrin + 3 Succinate  (cytosol)
   MetaNetX MNXR69778

8. alpha-ribazole 5-phosphate phosphatase (RZ5PP), EC 3.1.3.-
   N1-(5-Phospho-alpha-D-ribosyl)-5,6-dimethylbenzimidazole + H2O => phosphate + N1-(alpha-D-ribosyl)-5,6-dimethylbenzimidazole  (cytosol)
   MetaNetX MNXR4671

9. uroporphyrinogen methyltransferase (UPP3MT), EC 2.1.1.107
   2 S-Adenosyl-L-methionine + Uroporphyrinogen III => 2 S-Adenosyl-L-homocysteine + dihydrosirohydrochlorin + H+  (cytosol)
   MetaNetX MNXR5286

10. sirohydrochlorin dehydrogenase (NAD) (SHCHD2), EC 1.3.1.76, 2.1.1.107
   dihydrosirohydrochlorin + NAD+ => H+ + NADH + sirohydrochlorin  (cytosol)
   MetaNetX MNXR69898

11. sirohydrochlorin ferrochelatase (SHCHF), EC 2.1.1.107, 1.3.1.76, 4.99.1.4
   Fe2+ + sirohydrochlorin => 3 H+ + Siroheme  (cytosol)
   MetaNetX MNXR69900